Carbon metabolism - Chryseobacterium sp. JV274
KEGG pathway chrj01200
Organism: Chryseobacterium sp. JV274 (Prokaryotes > Bacteria > Bacteroidota > Chryseobacterium)
Projected from a reference pathway through KEGG orthologs, so not all of it need apply to this organism.
Class: Pathway map

## Pentose phosphate pathway (Pentose phosphate cycle) (module M00004, complete in this genome)
1. beta-D-Glucose 6-phosphate => D-Glucono-1,5-lactone 6-phosphate. beta-D-Glucose 6-phosphate + NADP+ <=> D-Glucono-1,5-lactone 6-phosphate + NADPH + H+ (R02736, EC 1.1.1.363, 1.1.1.49). Catalysed by glucose-6-phosphate 1-dehydrogenase: zwf (CHRYMOREF3P_0894). Alternatively: beta-D-Glucose 6-phosphate + NAD+ <=> D-Glucono-1,5-lactone 6-phosphate + NADH + H+ (R10907, EC 1.1.1.363). Catalysed by glucose-6-phosphate 1-dehydrogenase: zwf.
2. D-Glucono-1,5-lactone 6-phosphate => 6-Phospho-D-gluconate. D-Glucono-1,5-lactone 6-phosphate + H2O <=> 6-Phospho-D-gluconate (R02035, EC 3.1.1.31). Catalysed by 6-phosphogluconolactonase: CHRYMOREF3P_0893.
3. 6-Phospho-D-gluconate => D-Ribulose 5-phosphate. 6-Phospho-D-gluconate + NADP+ <=> D-Ribulose 5-phosphate + CO2 + NADPH + H+ (R01528, EC 1.1.1.44). Catalysed by 6-phosphogluconate dehydrogenase: gndA (CHRYMOREF3P_0895). Alternatively: 6-Phospho-D-gluconate + NAD+ <=> D-Ribulose 5-phosphate + CO2 + NADH + H+ (R10221, EC 1.1.1.343). Catalysed by 6-phosphogluconate dehydrogenase: gndA.
4. D-Ribulose 5-phosphate <=> D-Xylulose 5-phosphate (R01529, EC 5.1.3.1). Catalysed by ribulose-phosphate 3-epimerase: rpe (CHRYMOREF3P_4887).
5. From the product of step 3: D-Ribulose 5-phosphate <=> D-Ribose 5-phosphate. D-Ribose 5-phosphate <=> D-Ribulose 5-phosphate (R01056, EC 5.3.1.6). Catalysed by ribose 5-phosphate isomerase B: rpiB (CHRYMOREF3P_2874).
6. D-Ribose 5-phosphate + D-Xylulose 5-phosphate <=> Sedoheptulose 7-phosphate + D-Glyceraldehyde 3-phosphate. Sedoheptulose 7-phosphate + D-Glyceraldehyde 3-phosphate <=> D-Ribose 5-phosphate + D-Xylulose 5-phosphate (R01641, EC 2.2.1.1). Catalysed by transketolase: CHRYMOREF3P_3819, CHRYMOREF3P_3820.
7. Sedoheptulose 7-phosphate + D-Glyceraldehyde 3-phosphate <=> D-Erythrose 4-phosphate + D-Fructose 6-phosphate (R08575, EC 2.2.1.2). Catalysed by transaldolase: tal (CHRYMOREF3P_0823).
8. D-Erythrose 4-phosphate + D-Xylulose 5-phosphate <=> D-Fructose 6-phosphate + D-Glyceraldehyde 3-phosphate. D-Fructose 6-phosphate + D-Glyceraldehyde 3-phosphate <=> D-Erythrose 4-phosphate + D-Xylulose 5-phosphate (R01067, EC 2.2.1.1). Catalysed by transketolase: CHRYMOREF3P_3819, CHRYMOREF3P_3820.
9. D-Fructose 6-phosphate <=> alpha-D-Glucose 6-phosphate. alpha-D-Glucose 6-phosphate <=> D-Fructose 6-phosphate (R13199, EC 5.3.1.9). Catalysed by glucose-6-phosphate isomerase: pgi (CHRYMOREF3P_2653).
10. alpha-D-Glucose 6-phosphate <=> beta-D-Glucose 6-phosphate (R02739, EC 5.3.1.9). Catalysed by glucose-6-phosphate isomerase: pgi.

## Glycolysis (Embden-Meyerhof pathway), glucose => pyruvate (module M00001, complete in this genome)
1. alpha-D-Glucose => alpha-D-Glucose 6-phosphate. ATP + alpha-D-Glucose <=> ADP + alpha-D-Glucose 6-phosphate (R01786, EC 2.7.1.2). Catalysed by glucokinase: CHRYMOREF3P_4290; glucokinase: CHRYMOREF3P_2774.
2. alpha-D-Glucose 6-phosphate <=> D-Fructose 6-phosphate. Reaction R13199 (pgi), as in step 9 of module M00004.
3. D-Fructose 6-phosphate => D-Fructose 1,6-bisphosphate. ATP + D-Fructose 6-phosphate <=> ADP + D-Fructose 1,6-bisphosphate (R00756, EC 2.7.1.11). Catalysed by 6-phosphofructokinase 1: pfkA (CHRYMOREF3P_2159); 6-phosphofructokinase 2: pfkB (CHRYMOREF3P_0122).
4. D-Fructose 1,6-bisphosphate <=> Glycerone phosphate + D-Glyceraldehyde 3-phosphate (R01068, EC 4.1.2.13). Catalysed by fructose-bisphosphate aldolase, class II: fbaA (CHRYMOREF3P_2939).
5. Glycerone phosphate <=> D-Glyceraldehyde 3-phosphate. D-Glyceraldehyde 3-phosphate <=> Glycerone phosphate (R01015, EC 5.3.1.1). Catalysed by triosephosphate isomerase (TIM): tpiA (CHRYMOREF3P_4324).
6. D-Glyceraldehyde 3-phosphate <=> 3-Phospho-D-glyceroyl phosphate. D-Glyceraldehyde 3-phosphate + Orthophosphate + NAD+ <=> 3-Phospho-D-glyceroyl phosphate + NADH + H+ (R01061, EC 1.2.1.12). Catalysed by glyceraldehyde 3-phosphate dehydrogenase (phosphorylating): gapA (CHRYMOREF3P_2160).
7. 3-Phospho-D-glyceroyl phosphate <=> 3-Phospho-D-glycerate. ATP + 3-Phospho-D-glycerate <=> ADP + 3-Phospho-D-glyceroyl phosphate (R01512, EC 2.7.2.3). Catalysed by phosphoglycerate kinase: pgk (CHRYMOREF3P_2875).
8. 3-Phospho-D-glycerate <=> 2-Phospho-D-glycerate. 2-Phospho-D-glycerate <=> 3-Phospho-D-glycerate (R01518, EC 5.4.2.11, 5.4.2.12). Catalysed by 2,3-bisphosphoglycerate-dependent phosphoglycerate mutase: gpmA (CHRYMOREF3P_0435); 2,3-bisphosphoglycerate-independent phosphoglycerate mutase: gpmI (CHRYMOREF3P_0014).
9. 2-Phospho-D-glycerate <=> Phosphoenolpyruvate. 2-Phospho-D-glycerate <=> Phosphoenolpyruvate + H2O (R00658, EC 4.2.1.11). Catalysed by enolase 1/2/3: eno (CHRYMOREF3P_3381).
10. Phosphoenolpyruvate => Pyruvate. ATP + Pyruvate <=> ADP + Phosphoenolpyruvate (R00200, EC 2.7.1.40). Catalysed by pyruvate kinase: pyk (CHRYMOREF3P_2351).

## Citrate cycle (TCA cycle, Krebs cycle) (module M00009, complete in this genome)
1. Acetyl-CoA + Oxaloacetate <=> Citrate. Citrate + CoA <=> Acetyl-CoA + H2O + Oxaloacetate (R00351, EC 2.3.3.1, 2.3.3.5). Catalysed by citrate synthase: gltA (CHRYMOREF3P_3382); 2-methylcitrate synthase: prpC (CHRYMOREF3P_4845).
2. Citrate => Isocitrate. Citrate <=> cis-Aconitate + H2O (R01325, EC 4.2.1.3). Catalysed by aconitate hydratase: CHRYMOREF3P_2605; aconitate hydratase 2 / 2-methylisocitrate dehydratase: CHRYMOREF3P_2604. Then: Isocitrate <=> cis-Aconitate + H2O (R01900, EC 4.2.1.3). Catalysed by aconitate hydratase: CHRYMOREF3P_2605; aconitate hydratase 2 / 2-methylisocitrate dehydratase: CHRYMOREF3P_2604. Alternatively: Citrate <=> Isocitrate (R01324, EC 4.2.1.3). Catalysed by aconitate hydratase: CHRYMOREF3P_2605; aconitate hydratase 2 / 2-methylisocitrate dehydratase: CHRYMOREF3P_2604.
3. Isocitrate => 2-Oxoglutarate. Isocitrate + NADP+ <=> Oxalosuccinate + NADPH + H+ (R01899, EC 1.1.1.42). Catalysed by isocitrate dehydrogenase: icd (CHRYMOREF3P_1018). Then: Oxalosuccinate <=> 2-Oxoglutarate + CO2 (R00268, EC 1.1.1.42). Catalysed by isocitrate dehydrogenase: icd. Alternatively: Isocitrate + NADP+ <=> 2-Oxoglutarate + CO2 + NADPH + H+ (R00267, EC 1.1.1.42). Catalysed by isocitrate dehydrogenase: icd.
4. 2-Oxoglutarate + Enzyme N6-(lipoyl)lysine => [Dihydrolipoyllysine-residue succinyltransferase] S-succinyldihydrolipoyllysine. 2-Oxoglutarate + Thiamin diphosphate <=> 3-Carboxy-1-hydroxypropyl-ThPP + CO2 (R00621, EC 1.2.4.2). Catalysed by 2-oxoglutarate dehydrogenase E1 component: sucA (CHRYMOREF3P_0752). Then: 3-Carboxy-1-hydroxypropyl-ThPP + Enzyme N6-(lipoyl)lysine <=> [Dihydrolipoyllysine-residue succinyltransferase] S-succinyldihydrolipoyllysine + Thiamin diphosphate (R03316, EC 1.2.4.2). Catalysed by 2-oxoglutarate dehydrogenase E1 component: sucA. Alternatively: 2-Oxoglutarate + Enzyme N6-(lipoyl)lysine <=> [Dihydrolipoyllysine-residue succinyltransferase] S-succinyldihydrolipoyllysine + CO2 (R01700, EC 1.2.4.2). Catalysed by 2-oxoglutarate dehydrogenase E1 component: sucA.
5. [Dihydrolipoyllysine-residue succinyltransferase] S-succinyldihydrolipoyllysine => Succinyl-CoA + Enzyme N6-(dihydrolipoyl)lysine. Succinyl-CoA + Enzyme N6-(dihydrolipoyl)lysine <=> CoA + [Dihydrolipoyllysine-residue succinyltransferase] S-succinyldihydrolipoyllysine (R02570, EC 2.3.1.61). Catalysed by 2-oxoglutarate dehydrogenase E2 component (dihydrolipoamide succinyltransferase): bfmBB (CHRYMOREF3P_0734), sucB (CHRYMOREF3P_0751).
6. Enzyme N6-(dihydrolipoyl)lysine => Enzyme N6-(lipoyl)lysine. Enzyme N6-(dihydrolipoyl)lysine + NAD+ <=> Enzyme N6-(lipoyl)lysine + NADH + H+ (R07618, EC 1.8.1.4). Catalysed by dihydrolipoyl dehydrogenase: CHRYMOREF3P_0806, lpdA (CHRYMOREF3P_1307).
7. Succinyl-CoA <=> Succinate. ATP + Succinate + CoA <=> ADP + Orthophosphate + Succinyl-CoA (R00405, EC 6.2.1.5). Catalysed by succinyl-CoA synthetase alpha subunit: sucD (CHRYMOREF3P_1859); succinyl-CoA synthetase beta subunit: sucC (CHRYMOREF3P_2149). Alternatively: Succinyl-CoA + Acetate <=> Acetyl-CoA + Succinate (R10343, EC 2.8.3.18). Catalysed by succinyl-CoA:acetate CoA-transferase: cat (CHRYMOREF3P_3871).
8. Succinate <=> Fumarate. Quinone + Succinate <=> Hydroquinone + Fumarate (R02164, EC 1.3.5.1). Catalysed by succinate dehydrogenase flavoprotein subunit: CHRYMOREF3P_1791, CHRYMOREF3P_2366; succinate dehydrogenase iron-sulfur subunit: CHRYMOREF3P_1792, CHRYMOREF3P_2365; succinate dehydrogenase cytochrome b subunit: CHRYMOREF3P_1121, CHRYMOREF3P_1790, CHRYMOREF3P_2367.
9. Fumarate <=> (S)-Malate. (S)-Malate <=> Fumarate + H2O (R01082, EC 4.2.1.2). Catalysed by fumarate hydratase, class I: fumB (CHRYMOREF3P_2686); fumarate hydratase, class II: fumC (CHRYMOREF3P_2687).
10. (S)-Malate => Oxaloacetate. (S)-Malate + NAD+ <=> Oxaloacetate + NADH + H+ (R00342, EC 1.1.1.37). Catalysed by malate dehydrogenase: mdh (CHRYMOREF3P_1784). Alternatively: (S)-Malate + Quinone <=> Oxaloacetate + Hydroquinone (R00361, EC 1.1.5.4). Catalysed by malate dehydrogenase (quinone): mqo (CHRYMOREF3P_3727).

## Methylcitrate cycle (module M00982, complete in this genome)
1. Oxaloacetate + Propanoyl-CoA <=> 2-Methylcitrate. 2-Methylcitrate + CoA <=> Propanoyl-CoA + Oxaloacetate + H2O (R00931, EC 2.3.3.5). Catalysed by 2-methylcitrate synthase: prpC.
2. 2-Methylcitrate => 2-Methyl-trans-aconitate. Reaction R11263. No gene is listed for this step.
3. 2-Methyl-trans-aconitate => (Z)-But-2-ene-1,2,3-tricarboxylate. Reaction R11264. No gene is listed for this step.
* Alternative to steps 2-3: 2-Methylcitrate => (Z)-But-2-ene-1,2,3-tricarboxylate. 2-Methylcitrate <=> (Z)-But-2-ene-1,2,3-tricarboxylate + H2O (R04424, EC 4.2.1.79). Catalysed by 2-methylcitrate dehydratase: prpD (CHRYMOREF3P_4846).
4. (Z)-But-2-ene-1,2,3-tricarboxylate <=> (2S,3R)-3-Hydroxybutane-1,2,3-tricarboxylate. (2S,3R)-3-Hydroxybutane-1,2,3-tricarboxylate <=> (Z)-But-2-ene-1,2,3-tricarboxylate + H2O (R04425, EC 4.2.1.99). Catalysed by aconitate hydratase 2 / 2-methylisocitrate dehydratase: CHRYMOREF3P_2604; aconitate hydratase A / 2-methylisocitrate dehydratase: CHRYMOREF3P_2605.
5. (2S,3R)-3-Hydroxybutane-1,2,3-tricarboxylate <=> Succinate. (2S,3R)-3-Hydroxybutane-1,2,3-tricarboxylate <=> Pyruvate + Succinate (R00409, EC 4.1.3.30). Catalysed by isocitrate/methylisocitrate lyase: aceA (CHRYMOREF3P_2028); methylisocitrate lyase: prpB (CHRYMOREF3P_4844).
6. Succinate <=> Fumarate. Reaction R02164 (CHRYMOREF3P_1791, CHRYMOREF3P_2366, CHRYMOREF3P_1792, CHRYMOREF3P_2365, CHRYMOREF3P_1121, CHRYMOREF3P_1790, CHRYMOREF3P_2367), as in step 8 of module M00009.
7. Fumarate <=> (S)-Malate. Reaction R01082 (fumB, fumC), as in step 9 of module M00009.
8. (S)-Malate => Oxaloacetate. Reaction R00342 (mdh), as in step 10 of module M00009. Alternatively: Reaction R00361 (mqo), as in step 10 of module M00009.

## Glyoxylate cycle (module M00012, complete in this genome)
1. Acetyl-CoA + Oxaloacetate <=> Citrate. Reaction R00351 (gltA, prpC), as in step 1 of module M00009.
2. Citrate => cis-Aconitate. Reaction R01325 (CHRYMOREF3P_2605, CHRYMOREF3P_2604), as in step 2 of module M00009.
3. cis-Aconitate => Isocitrate. Reaction R01900 (CHRYMOREF3P_2605, CHRYMOREF3P_2604), as in step 2 of module M00009.
4. Isocitrate => Glyoxylate. Isocitrate <=> Succinate + Glyoxylate (R00479, EC 4.1.3.1). Catalysed by isocitrate/methylisocitrate lyase: aceA.
5. Acetyl-CoA + Glyoxylate <=> (S)-Malate. (S)-Malate + CoA <=> Acetyl-CoA + H2O + Glyoxylate (R00472, EC 2.3.3.9). Catalysed by malate synthase: aceB (CHRYMOREF3P_2029).
6. (S)-Malate <=> Oxaloacetate. Reaction R00342 (mdh), as in step 10 of module M00009.

## Glycine cleavage system (module M00621, complete in this genome)
1. Glycine + Lipoylprotein <=> [Protein]-S8-aminomethyldihydrolipoyllysine + CO2 (R03425, EC 1.4.4.2). Catalysed by glycine cleavage system P protein (glycine dehydrogenase): gcvP (CHRYMOREF3P_0988).
2. [Protein]-S8-aminomethyldihydrolipoyllysine + Tetrahydrofolate <=> Dihydrolipoylprotein + 5,10-Methylenetetrahydrofolate + Ammonia (R04125, EC 2.1.2.10). Catalysed by glycine cleavage system T protein (aminomethyltransferase): gcvT (CHRYMOREF3P_0184), gcvT (CHRYMOREF3P_4533).
3. Dihydrolipoylprotein => Lipoylprotein. Dihydrolipoylprotein + NAD+ <=> Lipoylprotein + NADH + H+ (R03815, EC 1.8.1.4). Catalysed by dihydrolipoyl dehydrogenase: CHRYMOREF3P_0806, lpdA.
4. From the substrate of step 2: Glycine + Tetrahydrofolate => Ammonia + 5,10-Methylenetetrahydrofolate. Glycine + Tetrahydrofolate + NAD+ <=> 5,10-Methylenetetrahydrofolate + Ammonia + CO2 + NADH + H+ (R01221, EC 1.4.1.27). Catalysed by glycine cleavage system P protein (glycine dehydrogenase): gcvP; dihydrolipoyl dehydrogenase: CHRYMOREF3P_0806, lpdA; glycine cleavage system T protein (aminomethyltransferase): gcvT; glycine cleavage system H protein: gcvH (CHRYMOREF3P_0183), CHRYMOREF3P_0185, gcvH (CHRYMOREF3P_3562).

## Cysteine biosynthesis, serine => cysteine (module M00021, complete in this genome)
1. L-Serine => O-Acetyl-L-serine. L-Serine + Acetyl-CoA <=> O-Acetyl-L-serine + CoA (R00586, EC 2.3.1.30). Catalysed by serine O-acetyltransferase: CHRYMOREF3P_0530, CHRYMOREF3P_3220.
2. O-Acetyl-L-serine + Hydrogen sulfide => L-Cysteine. O-Acetyl-L-serine + Hydrogen sulfide <=> L-Cysteine + Acetate (R00897, EC 2.5.1.47). Catalysed by cysteine synthase: cysK (CHRYMOREF3P_0531).

## Reductive pentose phosphate cycle (Calvin cycle) (module M00165, partly present)
1. CO2 + D-Ribulose 1,5-bisphosphate => 3-Phospho-D-glycerate. Reaction R00024. No gene is listed for this step.
2. 3-Phospho-D-glycerate <=> 3-Phospho-D-glyceroyl phosphate. Reaction R01512 (pgk), as in step 7 of module M00001.
3. 3-Phospho-D-glyceroyl phosphate <=> D-Glyceraldehyde 3-phosphate. Reaction R01061 (gapA), as in step 6 of module M00001.
4. D-Glyceraldehyde 3-phosphate <=> Glycerone phosphate. Reaction R01015 (tpiA), as in step 5 of module M00001.
5. D-Glyceraldehyde 3-phosphate + Glycerone phosphate <=> D-Fructose 1,6-bisphosphate. Reaction R01068 (fbaA), as in step 4 of module M00001.
6. D-Fructose 1,6-bisphosphate => D-Fructose 6-phosphate. D-Fructose 1,6-bisphosphate + H2O <=> D-Fructose 6-phosphate + Orthophosphate (R00762, EC 3.1.3.11). Catalysed by fructose-1,6-bisphosphatase I: fbp (CHRYMOREF3P_1676).
7. D-Fructose 6-phosphate + D-Glyceraldehyde 3-phosphate <=> D-Erythrose 4-phosphate + D-Xylulose 5-phosphate. Reaction R01067 (CHRYMOREF3P_3819, CHRYMOREF3P_3820), as in step 8 of module M00004.
8. D-Erythrose 4-phosphate + Glycerone phosphate => Sedoheptulose 1,7-bisphosphate. Sedoheptulose 1,7-bisphosphate <=> Glycerone phosphate + D-Erythrose 4-phosphate (R01829, EC 4.1.2.13). Catalysed by fructose-bisphosphate aldolase, class II: fbaA.
9. From the product of step 7: D-Erythrose 4-phosphate + D-Fructose 6-phosphate <=> Sedoheptulose 7-phosphate + D-Glyceraldehyde 3-phosphate. Reaction R08575 (tal), as in step 7 of module M00004.
10. From the product of step 8: Sedoheptulose 1,7-bisphosphate => Sedoheptulose 7-phosphate. Reaction R01845. No gene is listed for this step.
11. Sedoheptulose 7-phosphate + D-Glyceraldehyde 3-phosphate <=> D-Ribose 5-phosphate + D-Xylulose 5-phosphate. Reaction R01641 (CHRYMOREF3P_3819, CHRYMOREF3P_3820), as in step 6 of module M00004.
12. D-Ribose 5-phosphate <=> D-Ribulose 5-phosphate. Reaction R01056 (rpiB), as in step 5 of module M00004.
13. From the product of step 11: D-Xylulose 5-phosphate <=> D-Ribulose 5-phosphate. Reaction R01529 (rpe), as in step 4 of module M00004.
14. D-Ribulose 5-phosphate => D-Ribulose 1,5-bisphosphate. Reaction R01523. No gene is listed for this step.

## Semi-phosphorylative Entner-Doudoroff pathway, gluconate => glycerate-3P (module M00308, partly present)
1. D-Gluconic acid => 2-Dehydro-3-deoxy-D-gluconate. Reaction R01538. No gene is listed for this step.
2. 2-Dehydro-3-deoxy-D-gluconate => 2-Dehydro-3-deoxy-6-phospho-D-gluconate. ATP + 2-Dehydro-3-deoxy-D-gluconate <=> ADP + 2-Dehydro-3-deoxy-6-phospho-D-gluconate (R01541, EC 2.7.1.45). Catalysed by 2-dehydro-3-deoxygluconokinase: CHRYMOREF3P_1153.
3. 2-Dehydro-3-deoxy-6-phospho-D-gluconate <=> D-Glyceraldehyde 3-phosphate + Pyruvate (R05605, EC 4.1.2.14). Catalysed by 2-dehydro-3-deoxyphosphogluconate aldolase / (4S)-4-hydroxy-2-oxoglutarate aldolase: CHRYMOREF3P_1152.
4. D-Glyceraldehyde 3-phosphate <=> 3-Phospho-D-glyceroyl phosphate. Reaction R01061 (gapA), as in step 6 of module M00001.
5. 3-Phospho-D-glyceroyl phosphate <=> 3-Phospho-D-glycerate. Reaction R01512 (pgk), as in step 7 of module M00001.

## Serine biosynthesis, glycerate-3P => serine (module M00020, partly present)
1. 3-Phospho-D-glycerate => 3-Phosphonooxypyruvate. 3-Phospho-D-glycerate + NAD+ <=> 3-Phosphonooxypyruvate + NADH + H+ (R01513, EC 1.1.1.95). Catalysed by D-3-phosphoglycerate dehydrogenase / 2-oxoglutarate reductase: CHRYMOREF3P_2598, CHRYMOREF3P_4537, CHRYMOREF3P_4904.
2. 3-Phosphonooxypyruvate => O-Phospho-L-serine. O-Phospho-L-serine + 2-Oxoglutarate <=> 3-Phosphonooxypyruvate + L-Glutamate (R04173, EC 2.6.1.52). Catalysed by phosphoserine aminotransferase: serC (CHRYMOREF3P_4905).
3. O-Phospho-L-serine => L-Serine. Reaction R00582. No gene is listed for this step.

## C4-dicarboxylic acid cycle, phosphoenolpyruvate carboxykinase type (module M00170, partly present)
1. Phosphoenolpyruvate => Oxaloacetate. Orthophosphate + Oxaloacetate <=> H2O + Phosphoenolpyruvate + CO2 (R00345, EC 4.1.1.31). Catalysed by phosphoenolpyruvate carboxylase: CHRYMOREF3P_4593.
2. Oxaloacetate <=> L-Aspartate. Reaction R00355. No gene is listed for this step.
3. L-Aspartate <=> Oxaloacetate. Reaction R00355. No gene is listed for this step.
4. Oxaloacetate => Phosphoenolpyruvate. ATP + Oxaloacetate <=> ADP + Phosphoenolpyruvate + CO2 (R00341, EC 4.1.1.49). Catalysed by phosphoenolpyruvate carboxykinase (ATP): pckA (CHRYMOREF3P_0182), pck (CHRYMOREF3P_3264).

## Propanoyl-CoA metabolism, propanoyl-CoA => succinyl-CoA (module M00741, partly present)
1. Propanoyl-CoA => (S)-Methylmalonyl-CoA. Reaction R01859. No gene is listed for this step.
2. (S)-Methylmalonyl-CoA => (R)-Methylmalonyl-CoA. (R)-Methylmalonyl-CoA <=> (S)-Methylmalonyl-CoA (R02765, EC 5.1.99.1). Catalysed by methylmalonyl-CoA/ethylmalonyl-CoA epimerase: CHRYMOREF3P_3662.
3. (R)-Methylmalonyl-CoA <=> Succinyl-CoA (R00833, EC 5.4.99.2). Catalysed by methylmalonyl-CoA mutase: CHRYMOREF3P_0714, yliK (CHRYMOREF3P_2674).

## Further reactions
* Acetyl-CoA => Malonyl-CoA. ATP + Acetyl-CoA + HCO3- <=> ADP + Orthophosphate + Malonyl-CoA (R00742, EC 6.4.1.2). Catalysed by acetyl-CoA carboxylase, biotin carboxylase subunit: accC (CHRYMOREF3P_2439); acetyl-CoA carboxylase carboxyl transferase subunit alpha: accA (CHRYMOREF3P_2454); acetyl-CoA carboxylase carboxyl transferase subunit beta: accD (CHRYMOREF3P_2938); acetyl-CoA carboxylase biotin carboxyl carrier protein: CHRYMOREF3P_2438.
* Crotonoyl-CoA <=> (S)-3-Hydroxybutanoyl-CoA. (S)-3-Hydroxybutanoyl-CoA <=> Crotonoyl-CoA + H2O (R03026, EC 4.2.1.150). Catalysed by short-chain-enoyl-CoA hydratase: CHRYMOREF3P_2591, crt (CHRYMOREF3P_4851).
* (S)-3-Hydroxybutanoyl-CoA <=> Acetoacetyl-CoA. (S)-3-Hydroxybutanoyl-CoA + NAD+ <=> Acetoacetyl-CoA + NADH + H+ (R01975, EC 1.1.1.35). Catalysed by 3-hydroxyacyl-CoA dehydrogenase: fadN (CHRYMOREF3P_0267).
* Acetoacetyl-CoA <=> Acetyl-CoA. 2 Acetyl-CoA <=> CoA + Acetoacetyl-CoA (R00238, EC 2.3.1.9). Catalysed by acetyl-CoA C-acetyltransferase: phaA (CHRYMOREF3P_0060), phaA (CHRYMOREF3P_0697), CHRYMOREF3P_3116.
* (2S)-Ethylmalonyl-CoA <=> (2R)-Ethylmalonyl-CoA (R09979, EC 5.1.99.1). Catalysed by methylmalonyl-CoA/ethylmalonyl-CoA epimerase: CHRYMOREF3P_3662.
* Hydrogen peroxide => Oxygen. 2 Hydrogen peroxide <=> Oxygen + 2 H2O (R00009, EC 1.11.1.6). Catalysed by catalase: katE (CHRYMOREF3P_0418), CHRYMOREF3P_0925, cat (CHRYMOREF3P_2590).
* Glycine => L-Serine. 5,10-Methylenetetrahydrofolate + Glycine + H2O <=> Tetrahydrofolate + L-Serine (R00945, EC 2.1.2.1). Catalysed by glycine hydroxymethyltransferase: glyA (CHRYMOREF3P_1899).
* Coenzyme M 7-mercaptoheptanoylthreonine-phosphate heterodisulfide => Coenzyme B + Coenzyme M. Coenzyme M 7-mercaptoheptanoylthreonine-phosphate heterodisulfide + Dihydromethanophenazine <=> Coenzyme B + Coenzyme M + Methanophenazine (R04540, EC 1.8.98.1). Catalysed by heterodisulfide reductase subunit D: CHRYMOREF3P_2641.
* Acetate => Acetyl-CoA. ATP + Acetate + CoA <=> AMP + Diphosphate + Acetyl-CoA (R00235, EC 6.2.1.1). Catalysed by acetyl-CoA synthetase: acs (CHRYMOREF3P_4623).
* 10-Formyltetrahydrofolate => 5,10-Methenyltetrahydrofolate. 5,10-Methenyltetrahydrofolate + H2O <=> 10-Formyltetrahydrofolate + H+ (R01655, EC 3.5.4.9). Catalysed by methylenetetrahydrofolate dehydrogenase (NADP+) / methenyltetrahydrofolate cyclohydrolase: folD (CHRYMOREF3P_2654).
* 5,10-Methenyltetrahydrofolate => 5,10-Methylenetetrahydrofolate. 5,10-Methylenetetrahydrofolate + NADP+ <=> 5,10-Methenyltetrahydrofolate + NADPH (R01220, EC 1.5.1.5). Catalysed by methylenetetrahydrofolate dehydrogenase (NADP+) / methenyltetrahydrofolate cyclohydrolase: folD.
* 5,10-Methylenetetrahydrofolate => 5-Methyltetrahydrofolate. 5-Methyltetrahydrofolate + NAD+ <=> 5,10-Methylenetetrahydrofolate + NADH + H+ (R07168, EC 1.5.1.54). Catalysed by methylenetetrahydrofolate reductase (NADH): CHRYMOREF3P_3433.
* 3-Oxopropanoate => Acetyl-CoA. 3-Oxopropanoate + CoA + NAD+ <=> Acetyl-CoA + CO2 + NADH + H+ (R00705, EC 1.2.1.18, 1.2.1.27). Catalysed by malonate-semialdehyde dehydrogenase (acetylating) / methylmalonate-semialdehyde dehydrogenase: mmsA (CHRYMOREF3P_4847).
* 3-Oxopropanoate => Acetyl-CoA. 3-Oxopropanoate + CoA + NADP+ <=> Acetyl-CoA + CO2 + NADPH + H+ (R00706, EC 1.2.1.18). Catalysed by malonate-semialdehyde dehydrogenase (acetylating) / methylmalonate-semialdehyde dehydrogenase: mmsA.
* (S)-Malate <=> Pyruvate + CO2. (S)-Malate + NADP+ <=> Pyruvate + CO2 + NADPH + H+ (R00216, EC 1.1.1.40). Catalysed by malate dehydrogenase (oxaloacetate-decarboxylating)(NADP+): maeB (CHRYMOREF3P_3559).
* D-Ribose 5-phosphate <=> 5-Phospho-alpha-D-ribose 1-diphosphate. ATP + D-Ribose 5-phosphate <=> AMP + 5-Phospho-alpha-D-ribose 1-diphosphate (R01049, EC 2.7.6.1). Catalysed by ribose-phosphate pyrophosphokinase: prs (CHRYMOREF3P_3056).
* Pyruvate => Acetyl-CoA. Pyruvate + CoA + NAD+ <=> Acetyl-CoA + CO2 + NADH + H+ (R00209, EC 1.2.1.104). Catalysed by pyruvate dehydrogenase E1 component subunit alpha: pdhA (CHRYMOREF3P_0043); pyruvate dehydrogenase E1 component subunit beta: CHRYMOREF3P_1990; dihydrolipoyl dehydrogenase: CHRYMOREF3P_0806, lpdA; pyruvate dehydrogenase E2 component (dihydrolipoyllysine-residue acetyltransferase): CHRYMOREF3P_0044.
* (S)-3-Hydroxybutanoyl-CoA <=> Acetoacetyl-CoA. (S)-3-Hydroxybutanoyl-CoA + NADP+ <=> Acetoacetyl-CoA + NADPH + H+ (R01976, EC 1.1.1.157). Catalysed by 3-hydroxybutyryl-CoA dehydrogenase: hbd (CHRYMOREF3P_1054), CHRYMOREF3P_3505.
* D-Glyceraldehyde 3-phosphate => 3-Phospho-D-glycerate. D-Glyceraldehyde 3-phosphate + NADP+ + H2O <=> 3-Phospho-D-glycerate + NADPH + H+ (R01058, EC 1.2.1.9). Catalysed by glyceraldehyde-3-phosphate dehydrogenase (NADP+): gapN (CHRYMOREF3P_1040).
* 2-Oxoglutarate => Succinyl-CoA. 2-Oxoglutarate + CoA + NAD+ <=> Succinyl-CoA + CO2 + NADH + H+ (R08549, EC 1.2.1.105). Catalysed by 2-oxoglutarate dehydrogenase E1 component: sucA; dihydrolipoyl dehydrogenase: CHRYMOREF3P_0806, lpdA; 2-oxoglutarate dehydrogenase E2 component (dihydrolipoamide succinyltransferase): bfmBB, sucB.
* alpha-D-Glucose 6-phosphate <=> beta-D-Fructose 6-phosphate (R02740, EC 5.3.1.9). Catalysed by glucose-6-phosphate isomerase: pgi.
* L-Serine => Ammonia + Pyruvate. L-Serine <=> Pyruvate + Ammonia (R00220, EC 4.3.1.17, 4.3.1.19). Catalysed by L-serine dehydratase: sdaA (CHRYMOREF3P_4297); threonine dehydratase: ilvA (CHRYMOREF3P_4335).
* Links beta-D-Glucose and D-Glucono-1,5-lactone. beta-D-Glucose + NAD+ <=> D-Glucono-1,5-lactone + NADH + H+ (R01520, EC 1.1.1.47). Catalysed by glucose 1-dehydrogenase: gdhII (CHRYMOREF3P_3733).
* D-Glucono-1,5-lactone => D-Gluconic acid. D-Glucono-1,5-lactone + H2O <=> D-Gluconic acid (R01519, EC 3.1.1.17). Catalysed by gluconolactonase: CHRYMOREF3P_4418.
* Links beta-D-Glucose and D-Glucono-1,5-lactone. beta-D-Glucose + NADP+ <=> D-Glucono-1,5-lactone + NADPH + H+ (R01521, EC 1.1.1.47). Catalysed by glucose 1-dehydrogenase: gdhII.

## Modules complete in this genome
* Cysteine biosynthesis, serine => cysteine (M00021)
* Citrate cycle, first carbon oxidation, oxaloacetate => 2-oxoglutarate (M00010)
* Citrate cycle, second carbon oxidation, 2-oxoglutarate => oxaloacetate (M00011)
* Glyoxylate cycle (M00012)
* Glycolysis, core module involving three-carbon compounds (M00002)
* Pentose phosphate pathway (Pentose phosphate cycle) (M00004)
* PRPP biosynthesis, ribose-5P => PRPP (M00005)
* Pentose phosphate pathway, oxidative phase, glucose-6P => ribulose-5P (M00006)
* Glycolysis (Embden-Meyerhof pathway), glucose => pyruvate (M00001)
* Pentose phosphate pathway, non-oxidative phase, fructose-6P => ribose-5P (M00007)
* Citrate cycle (TCA cycle, Krebs cycle) (M00009)
* Glycine cleavage system (M00621)
* CAM (Crassulacean acid metabolism), dark (M00168)
* Pyruvate oxidation, pyruvate => acetyl-CoA (M00307)
* Methylcitrate cycle (M00982)
